Chorismate Biosynthesis (PW415072)

Organism: Escherichia coli E24377A
Category: Metabolic
Propagated by homology from PW000816

Summary
Chorismate is an intermediate in tyrosine, phenylalanine and tryptophan synthesis and a precursor for folic acid, ubiquinone, enterochelin and menaquinone. Three enzymes catalyze the first step in chorismate biosynthesis. Synthesis may be reduced by feedback inhibition of tyrosine, phenylalanine and tryptophan to the enzymes. The biosynthesis of chorismate starts with D-Erythrose-4-phosphate getting transformed into 3-deoxy-D-arabino-heptulosonate-7-phosphate through a phospho-2-dehydro-3-deoxyheptonate aldolase. This is followed by a 3-dehydroquinate synthase converting the 3-deoxy-D-arabino-heptulosonate-7-phosphate into a 3-dehydroquinate which in turn is conveted to 3-dehydroshikimate through a 3-dehydroquinate dehydratase. At this point 3-dehydroshikimate can be turned into Shikimic acid through 2 different reactions involving Quinate/shikimate dehydrogenase and shikimate dehydrogenase 2. Shikimic acid is phosphorylated by Shikimate kinase 2 into shikimate 3-phosphate. Shikimate 3- phophate and a phosphoenolpyruvic acid are then joined through a 3-phosphoshikimate 1-carboxyvinyltransferase to produce a 5-enoylpyruvyl-shikimate 3-phosphate while releasing a phosphate. This in turn produces our final product Chorismate through a chorismate synthase.